One subsystem of 43771.9 (emmamglass/Bacterial_Pathogens_GENRE_Database), a genome-scale metabolic model of Corynebacterium urealyticum: 8 reactions and 15 genes.
The model file names no subsystems; reactions are grouped by the subsystem or pathway that their identifiers have in BiGG, VMH, KEGG or MetaCyc, so a group may be only a fragment of its pathway.
The model names genes by KEGG entries, such as cur:cu0155. These are probably homologs, not this organism's own genes.

1. Acyl-Coa:1,2-Diacyl-Sn-Glycerol O-Acyltransferase, EC 2.3.1.20
   Triglyceride + CoA <=> 1,2-Diacyl-sn-glycerol + Acyl-CoA  (cytosol)
   Genes: cur:cu0155 or car:cauri_0252 or gor:KTR9_0207 or gom:D7316_03457

2. Diacylglycerol Acylhydrolase, EC 3.1.1.3, 3.1.1.79
   H2O + 1,2-Diacyl-sn-glycerol <=> Carboxylic acid + Glyceride + H+  (cytosol)
   Genes: mab:MAB_4351 or cgt:cgR_1543

3. ATP:1,2-diacylglycerol 3-phosphotransferase, EC 2.7.1.107
   ATP + 1,2-Diacyl-sn-glycerol <=> ADP + H+ + 1,2-diacyl-sn-glycerol 3-phosphate  (cytosol)
   Genes: apr:Apre_0330 or bcn:Bcen_1660

4. Acyl-Coa:1-Acyl-Sn-Glycerol-3-Phosphate 2-O-Acyltransferase, EC 2.3.1.51
   1,2-diacyl-sn-glycerol 3-phosphate + CoA + 2 H+ <=> 1-Acyl-sn-glycerol 3-phosphate + Acyl-CoA  (cytosol)
   Genes: brx:BH708_05225 or cur:cu1227

5. acyl-CoA:sn-glycerol-3-phosphate 1-O-acyltransferase, EC 2.3.1.15
   Glycerol-3-phosphate + H+ + Acyl-CoA <=> CoA + 1-Acyl-sn-glycerol 3-phosphate  (cytosol)
   Genes: cjk:jk0050

6. Triacylglycerol acylhydrolase, EC 3.1.1.3
   H2O + Triglyceride <=> 1,2-Diacyl-sn-glycerol + Fatty acid + H+  (cytosol)
   Genes: mab:MAB_4351 or cgt:cgR_1543

7. Sn-Glycerol-3-Phosphate Phosphohydrolase, EC 3.1.3.21
   Glycerol-3-phosphate + H2O => Glycerol + Phosphate  (cytosol)
   Genes: vpn:A21D_00453 or goc:CXX93_11560 or cur:cu1099

8. ATP:glycerol 3-phosphotransferase, EC 2.7.1.30
   ATP + Glycerol <=> ADP + H+ + Glycerol-3-phosphate  (cytosol)
   Genes: cur:cu0444

Genes: cur:cu0155, car:cauri_0252, gor:KTR9_0207, gom:D7316_03457, mab:MAB_4351, cgt:cgR_1543, brx:BH708_05225, cur:cu1227, cjk:jk0050, apr:Apre_0330, bcn:Bcen_1660, vpn:A21D_00453, goc:CXX93_11560, cur:cu1099, cur:cu0444

Subsystem: Glycerolipid metabolism